Vitamin B6 metabolism in Enterococcus faecalis Merz204
Subsystem of AGORA2 Enterococcus faecalis Merz204, a genome-scale metabolic model of Enterococcus faecalis Merz204, version 2.01. It holds 4 reactions and 5 genes.

reaction | equation | compartment | EC | gene rule | PMID
4HTHRS: 4-Hydroxy-L-threonine synthase | H2O + O-Phospho-4-hydroxy-L-threonine => 4-Hydroxy-L-threonine + phosphate | cytosol | 4.2.3.1 | WU7_RS13710 | -
E4PD: Erythrose 4-phosphate dehydrogenase | D-Erythrose 4-phosphate + H2O + NAD+ <=> 4-Phospho-D-erythronate + 2 H+ + NADH | cytosol | 1.2.1.72 | 1169249.3.1444.peg | -
PERD: Erythronate 4-phosphate (4per) dehydrogenase | 4-Phospho-D-erythronate + NAD+ <=> H+ + NADH + 2-Oxo-3-hydroxy-4-phosphobutanoate | cytosol | 1.1.1.290 | 1169249.3.2385_4.peg or 1169249.3.2704_4.peg | -
PYDXK: Pyridoxal Kinase | ATP + Pyridoxal => ADP + H+ + Pyridoxal 5-phosphate | cytosol | 2.7.1.35 | 1169249.3.1807_12.peg | -

Genes: WU7_RS13710, 1169249.3.1444.peg, 1169249.3.2385_4.peg, 1169249.3.2704_4.peg, 1169249.3.1807_12.peg